Glyoxylate and dicarboxylate metabolism in Escherichia coli EC1870
Subsystem of AGORA2 Escherichia coli EC1870, a genome-scale metabolic model of Escherichia coli EC1870, version 2.01. It holds 16 reactions and 34 genes.

1. 2-Hydroxy-3-oxoadipate glyoxylate-lyase (carboxylating) (2H3OGL)
   2-Hydroxy-3-oxoadipate + CO2 <-> 2-Oxoglutarate + glyoxylate + H+  (cytosol)
   Genes: BE41_RS15840

2. glyoxalate carboligase (GLXCL), EC 4.1.1.47
   2 glyoxylate + H+ -> 2-Hydroxy-3-oxopropanoate + CO2  (cytosol)
   Genes: BE41_RS02585 or WP_001096881.1

3. hydroxypyruvate isomerase (HPYRI), EC 5.3.1.22
   3-hydroxypyruvate <-> 2-Hydroxy-3-oxopropanoate  (cytosol)
   Genes: WP_000943570.1 or BE41_RS02590

4. tartronate semialdehyde reductase irreversible (TRSAR)
   2-Hydroxy-3-oxopropanoate + H+ + NADH -> D-glycerate + NAD+  (cytosol)
   Genes: (BE41_RS20710 or BE41_RS02595 or WP_001303675.1 or WP_000765822.1) or (BE41_RS02595 or WP_000765822.1 or WP_001303675.1 or BE41_RS20710)

5. Glycerate Kinase (GLYCK2), EC 2.7.1.165, 2.7.1.31
   ATP + D-glycerate -> D-Glycerate 2-phosphate + ADP + H+  (cytosol)
   Genes: BE41_RS11215 or BE41_RS17030

6. tartronate semialdehyde reductase, NADP (TRSARry), EC 1.1.1.60
   2-Hydroxy-3-oxopropanoate + H+ + NADPH <-> D-glycerate + NADP+  (cytosol)
   Genes: (WP_001303675.1 or WP_000765822.1 or BE41_RS02595 or BE41_RS20710) or (BE41_RS20710 or BE41_RS02595 or WP_001303675.1 or WP_000765822.1)

7. Glyoxylate Oxidase (GLXO1)
   glyoxylate + H2O + NAD+ -> 2 H+ + NADH + oxalate(2-)  (cytosol)
   Genes: WP_000153502.1 or WP_000048659.1 or WP_001075665.1 or WP_000115947.1 or WP_001301920.1

8. Glyoxylate synthase, reversible (GLXS), EC 2.3.3.9
   CoA + H+ + L-malate <-> Acetyl-CoA + glyoxylate + H2O  (cytosol)
   Genes: 1005554.3.4844_44.peg

9. Formate Dehydrogenase (FDH), EC 1.2.1.2
   Formate + NAD+ -> CO2 + NADH  (cytosol)
   Genes: BE41_RS09980 or (BE41_RS09970 or BE41_RS09965) or BE41_RS09975 or BE41_RS10120 or BE41_RS25190 or BE41_RS25195 or BE41_RS25210

10. Glycolaldehyde dehydrogenase (GCALDDr), EC 1.2.1.21
   glycolaldehyde + H2O + NAD+ <-> glycolate + 2 H+ + NADH  (cytosol)
   Genes: BE41_RS09660

11. lacaldehyde reductase (S-propane-1,2-diol forming) (LCARS), EC 1.1.1.77
   H+ + (S)-lactaldehyde + NADH <-> (S)-propane-1,2-diol + NAD+  (cytosol)
   Genes: (BE41_RS18905 or WP_000013588.1) or (WP_000013588.1 or BE41_RS18905)

12. Phosphoglycolate Phosphatase (PGLYCP), EC 3.1.3.18
   2-phosphonatoglycolate(3-) + H2O -> glycolate + phosphate  (cytosol)
   Genes: WP_000032691.1 or BE41_RS21920

13. (R,R)-tartrate carboxy-lyase (D-glycerate-forming), irreversible (TARCGLYLi)
   H+ + L-tartrate -> CO2 + D-glycerate  (cytosol)
   Genes: BE41_RS12080 and BE41_RS12080

14. L(+)-tartrate dehydratase (TARTD), EC 4.2.1.32
   L-tartrate -> H2O + Oxaloacetate  (cytosol)
   Genes: BE41_RS20410 or BE41_RS20405

15. tartrate dehydrogenase (TARTRDH), EC 1.1.1.93
   NAD+ + L-tartrate <-> H+ + NADH + Oxaloglycolate  (cytosol)
   Genes: (BE41_RS12080 and BE41_RS12080) or (WP_000978495.1 or BE41_RS12080)

16. meso-Tartaric acid:NAD+ oxidoreductase (TARTRDH2), EC 1.1.1.93
   NAD+ + meso-Tartrate <-> H+ + NADH + Oxaloglycolate  (cytosol)
   Genes: (BE41_RS12080 and BE41_RS12080) or (WP_000978495.1 or BE41_RS12080)